Bacterial secretion system - Streptococcus suis JS14 (serotype 14)
KEGG pathway sui03070
Organism: Streptococcus suis JS14 (serotype 14) (Prokaryotes > Bacteria > Bacilli > Streptococcus)
Derived from the reference map by orthology, which does not show that the pathway is active here.
Class: Environmental Information Processing > Membrane transport

Gram-negative bacteria secrete a wide range of proteins whose functions include biogenesis of organelles, such as pilli and flagella, nutrient acquisition, virulence, and efflux of drugs and other toxins. Six distinct secretion systems have been shown to mediate protein export through the inner and outer membranes of Gram-negative bacteria. These pathways are highly conserved throughout the Gram-negative bacterial species. In Gram-positive bacteria, secreted proteins are commonly translocated across the single membrane by the Sec pathway or the two-arginine (Tat) pathway.

## Genes
secE (SSUJS14_1944): putative preprotein translocase SecE subunit [K03073]
secG (SSUJS14_1367): preprotein translocase subunit SecG [K03075]
SSUJS14_0091: preprotein translocase subunit SecY [K03076]
SSUJS14_1183: preprotein translocase subunit YajC [K03210]
SSUJS14_1923: preprotein translocase subunit [K03210]
SSUJS14_1684: preprotein translocase subunit YidC [K03217]
SSUJS14_1975: hypothetical protein [K03217]
secA (SSUJS14_1776): preprotein SecA subunit [K03070; EC 7.4.2.8]
SSUJS14_1156: Signal recognition particle GTPase [K03110]
SSUJS14_0946: Signal recognition particle GTPase [K03106; EC 3.6.5.4]
